A KEGG organism pathway
Organism: Synechocystis sp. PCC 6803 PCC-P (Prokaryotes > Bacteria > Cyanobacteriota > Synechocystis)
Genes are placed on KEGG's reference pathway by orthology. The organism may not use every step.

[Reaction sequence 1]
(1) Phytyl diphosphate + Homogentisate => 2-Methyl-6-phytylquinol. Phytyl diphosphate + Homogentisate <=> 2-Methyl-6-phytylquinol + Diphosphate + CO2 (R07500, EC 2.5.1.115). Catalysed by homogentisate phytyltransferase / homogentisate geranylgeranyltransferase: ubiA (SYNPCCP_1197).
(2) 2-Methyl-6-phytylquinol => 2,3-Dimethyl-5-phytylquinol. 2-Methyl-6-phytylquinol + S-Adenosyl-L-methionine <=> 2,3-Dimethyl-5-phytylquinol + S-Adenosyl-L-homocysteine (R07501, EC 2.1.1.295). Catalysed by MPBQ/MSBQ methyltransferase: sll0418 (SYNPCCP_1912).
(3) 2,3-Dimethyl-5-phytylquinol <=> gamma-Tocopherol (R07502, EC 5.5.1.24). Catalysed by tocopherol cyclase: slr1737 (SYNPCCP_1198).
(4) gamma-Tocopherol => alpha-Tocopherol. S-Adenosyl-L-methionine + gamma-Tocopherol <=> S-Adenosyl-L-homocysteine + alpha-Tocopherol (R07236, EC 2.1.1.95). Catalysed by tocopherol O-methyltransferase: slr0089 (SYNPCCP_2598).
(5) From the product of step 1: 2-Methyl-6-phytylquinol <=> delta-Tocopherol (R07503, EC 5.5.1.24). Catalysed by tocopherol cyclase: slr1737.
(6) delta-Tocopherol => beta-Tocopherol. delta-Tocopherol + S-Adenosyl-L-methionine <=> beta-Tocopherol + S-Adenosyl-L-homocysteine (R07504, EC 2.1.1.95). Catalysed by tocopherol O-methyltransferase: slr0089.
(7) From the substrate of step 1: Geranylgeranyl diphosphate + Homogentisate => 6-Geranylgeranyl-2-methylbenzene-1,4-diol. Geranylgeranyl diphosphate + Homogentisate <=> Diphosphate + 6-Geranylgeranyl-2-methylbenzene-1,4-diol + CO2 (R10708, EC 2.5.1.116). Catalysed by homogentisate phytyltransferase / homogentisate geranylgeranyltransferase: ubiA.
(8) 6-Geranylgeranyl-2-methylbenzene-1,4-diol => 6-Geranylgeranyl-2,3-dimethylbenzene-1,4-diol. S-Adenosyl-L-methionine + 6-Geranylgeranyl-2-methylbenzene-1,4-diol <=> S-Adenosyl-L-homocysteine + 6-Geranylgeranyl-2,3-dimethylbenzene-1,4-diol (R10710, EC 2.1.1.295). Catalysed by MPBQ/MSBQ methyltransferase: sll0418.
(9) 6-Geranylgeranyl-2,3-dimethylbenzene-1,4-diol => gamma-Tocotrienol. gamma-Tocotrienol <=> 6-Geranylgeranyl-2,3-dimethylbenzene-1,4-diol (R10624, EC 5.5.1.24). Catalysed by tocopherol cyclase: slr1737.
(10) gamma-Tocotrienol => alpha-Tocotrienol. S-Adenosyl-L-methionine + gamma-Tocotrienol <=> S-Adenosyl-L-homocysteine + alpha-Tocotrienol (R10491, EC 2.1.1.95). Catalysed by tocopherol O-methyltransferase: slr0089.
(11) From the product of step 7: 6-Geranylgeranyl-2-methylbenzene-1,4-diol => delta-Tocotrienol. delta-Tocotrienol <=> 6-Geranylgeranyl-2-methylbenzene-1,4-diol (R10623, EC 5.5.1.24). Catalysed by tocopherol cyclase: slr1737.
(12) delta-Tocotrienol => beta-Tocotrienol. S-Adenosyl-L-methionine + delta-Tocotrienol <=> S-Adenosyl-L-homocysteine + beta-Tocotrienol (R10492, EC 2.1.1.95). Catalysed by tocopherol O-methyltransferase: slr0089.

[Reaction sequence 2 (genes listed for only part of it)]
(1) Chorismate <=> Isochorismate (R01717, EC 5.4.4.2). Catalysed by menaquinone-specific isochorismate synthase: entC (SYNPCCP_1553).
(2) Isochorismate => 2-Succinyl-5-enolpyruvyl-6-hydroxy-3-cyclohexene-1-carboxylate. Isochorismate + 2-Oxoglutarate <=> 2-Succinyl-5-enolpyruvyl-6-hydroxy-3-cyclohexene-1-carboxylate + CO2 (R08165, EC 2.2.1.9). Catalysed by 2-succinyl-5-enolpyruvyl-6-hydroxy-3-cyclohexene-1-carboxylate synthase: menD (SYNPCCP_2401).
(3) 2-Succinyl-5-enolpyruvyl-6-hydroxy-3-cyclohexene-1-carboxylate => (1R,6R)-6-Hydroxy-2-succinylcyclohexa-2,4-diene-1-carboxylate. Reaction R08166. No gene is listed for this step.
(4) (1R,6R)-6-Hydroxy-2-succinylcyclohexa-2,4-diene-1-carboxylate => 2-Succinylbenzoate. 2-Succinylbenzoate + H2O <=> (1R,6R)-6-Hydroxy-2-succinylcyclohexa-2,4-diene-1-carboxylate (R04031, EC 4.2.1.113). Catalysed by o-succinylbenzoate synthase: sll0409 (SYNPCCP_2283).
(5) 2-Succinylbenzoate => 2-Succinylbenzoyl-CoA. ATP + 2-Succinylbenzoate + CoA <=> AMP + Diphosphate + 2-Succinylbenzoyl-CoA (R04030, EC 6.2.1.26). Catalysed by o-succinylbenzoate---CoA ligase: menE (SYNPCCP_2357).
(6) 2-Succinylbenzoyl-CoA <=> 1,4-Dihydroxy-2-naphthoyl-CoA. 2-Succinylbenzoyl-CoA <=> 1,4-Dihydroxy-2-naphthoyl-CoA + H2O (R07263, EC 4.1.3.36). Catalysed by naphthoate synthase: menB (SYNPCCP_0960).
(7) 1,4-Dihydroxy-2-naphthoyl-CoA => 1,4-Dihydroxy-2-naphthoate. 1,4-Dihydroxy-2-naphthoyl-CoA + H2O <=> 1,4-Dihydroxy-2-naphthoate + CoA (R07262, EC 3.1.2.28). Catalysed by 1,4-dihydroxy-2-naphthoyl-CoA hydrolase: slr0204 (SYNPCCP_2463).
(8) 1,4-Dihydroxy-2-naphthoate => 2-Carboxy-1,4-naphthoquinone. Reaction R12254. No gene is listed for this step.
(9) 2-Carboxy-1,4-naphthoquinone + Phytyl diphosphate => 2-Phytyl-1,4-naphthoquinone. Phytyl diphosphate + 2-Carboxy-1,4-naphthoquinone <=> 2-Phytyl-1,4-naphthoquinone + Diphosphate + CO2 (R12255, EC 2.5.1.130). Catalysed by 2-carboxy-1,4-naphthoquinone phytyltransferase: menA (SYNPCCP_1453).
(10) 2-Phytyl-1,4-naphthoquinone => Demethylphylloquinol. 2-Phytyl-1,4-naphthoquinone + NADPH + H+ <=> Demethylphylloquinol + NADP+ (R11061, EC 1.6.5.12). Catalysed by demethylphylloquinone reductase: ndh (SYNPCCP_1206).
(11) Demethylphylloquinol => Phylloquinol. Demethylphylloquinol + S-Adenosyl-L-methionine <=> Phylloquinol + S-Adenosyl-L-homocysteine (R04994, EC 2.1.1.329). Catalysed by demethylphylloquinol methyltransferase: menG (SYNPCCP_0257).

[Further reactions]
4-Hydroxybenzoate + all-trans-Polyprenyl diphosphate => 4-Hydroxy-3-polyprenylbenzoate. all-trans-Polyprenyl diphosphate + 4-Hydroxybenzoate <=> 4-Hydroxy-3-polyprenylbenzoate + Diphosphate (R05000, EC 2.5.1.39). Catalysed by 4-hydroxybenzoate polyprenyltransferase: ubiA (SYNPCCP_2885).
Chorismate <=> 4-Hydroxybenzoate. 4-Hydroxybenzoate + Pyruvate <=> Chorismate (R01302, EC 4.1.3.40). Catalysed by chorismate lyase: ycf21 (SYNPCCP_0776).
4-Hydroxy-3-polyprenylbenzoate => 2-Polyprenylphenol. 2-Polyprenylphenol + CO2 <=> 4-Hydroxy-3-polyprenylbenzoate (R04985, EC 4.1.1.98). Catalysed by 4-hydroxy-3-polyprenylbenzoate decarboxylase: sll0936 (SYNPCCP_0301); flavin prenyltransferase: ubiX (SYNPCCP_0182).
2-Polyprenyl-6-methoxyphenol => 2-Methoxy-6-all-trans-polyprenyl-1,4-benzoquinol. 2-Polyprenyl-6-methoxyphenol + Oxygen <=> 2-Methoxy-6-all-trans-polyprenyl-1,4-benzoquinol + H2O (R12658, EC 1.14.13.-). Catalysed by 2-octaprenyl-6-methoxyphenol hydroxylase: ubiH (SYNPCCP_0274).
2-Methyl-6-solanyl-1,4-benzoquinol => Plastoquinol-9. S-Adenosyl-L-methionine + 2-Methyl-6-solanyl-1,4-benzoquinol <=> S-Adenosyl-L-homocysteine + Plastoquinol-9 (R10709, EC 2.1.1.295). Catalysed by MPBQ/MSBQ methyltransferase: sll0418.
3-(4-Hydroxyphenyl)pyruvate => Homogentisate. 3-(4-Hydroxyphenyl)pyruvate + Oxygen <=> Homogentisate + CO2 (R02521, EC 1.13.11.27). Catalysed by 4-hydroxyphenylpyruvate dioxygenase: ppd (SYNPCCP_2599).
2-Polyprenyl-6-methoxyphenol + Oxygen <=> 2-Polyprenyl-6-methoxy-1,4-benzoquinone + H2O (R08773, EC 1.14.13.-). Catalysed by 2-octaprenyl-6-methoxyphenol hydroxylase: ubiH.

Name of this pathway: Ubiquinone and other terpenoid-quinone biosynthesis - Synechocystis sp. PCC 6803 PCC-P
KEGG pathway syq00130
Class: Metabolism > Metabolism of cofactors and vitamins

[Modules complete in this genome]
Tocopherol/tocotorienol biosynthesis, homogentisate + phytyl/geranylgeranyl-PP => tocopherol/tocotorienol (M00112)
